# Streptomycin biosynthesis - Stenotrophomonas sp. WZN-1
KEGG pathway sten00521
Organism: Stenotrophomonas sp. WZN-1 (Prokaryotes > Bacteria > other Gammaproteobacteria > Stenotrophomonas)
The steps and any description are KEGG's general ones. This genome's genes are matched to them by orthology.
Class: Metabolism > Biosynthesis of other secondary metabolites

Streptomycin is an aminocyclitol-aminoglycoside antibiotic produced by Streptomyces griseus. Streptomycin consists of aminocyclitol (streptidine), 6-deoxyhexose (streptose), and N-methyl-L-glucosamine moieties, which are formed by independent biosynthetic pathways. All of the moieties are derived from D-glucose. The streptidine moiety is synthesized via myo-inositol, which is then oxidized at C-1 and transaminated to give scyllo-inosamine. After phosphorylation, the compound is transamidinated by arginine. The same procedure is repeated at the C-3 position. The streptose moiety is made from D-glucose via a dTDP-glucose pathway. The exact biosynthetic route for the N-methyl-L-glucosamine moiety is unknown, though the biosynthetic gene cluster have been proposed.

## dTDP-L-Rha biosynthesis, Glc-1P => dTDP-L-Rha (module M00793, complete in this genome)
1. D-Glucose 1-phosphate => dTDP-glucose. dTTP + D-Glucose 1-phosphate <=> Diphosphate + dTDP-glucose (R02328, EC 2.7.7.24). Catalysed by glucose-1-phosphate thymidylyltransferase: rfbA (CCR98_02865).
2. dTDP-glucose => dTDP-4-oxo-6-deoxy-D-glucose. dTDP-glucose <=> dTDP-4-oxo-6-deoxy-D-glucose + H2O (R06513, EC 4.2.1.46). Catalysed by dTDP-glucose 4,6-dehydratase: rfbB (CCR98_02860).
3. dTDP-4-oxo-6-deoxy-D-glucose <=> dTDP-4-dehydro-beta-L-rhamnose (R06514, EC 5.1.3.13). Catalysed by dTDP-4-dehydrorhamnose 3,5-epimerase: rfbC (CCR98_02870).
4. dTDP-4-dehydro-beta-L-rhamnose => dTDP-L-rhamnose. dTDP-L-rhamnose + NADP+ <=> dTDP-4-dehydro-beta-L-rhamnose + NADPH + H+ (R02777, EC 1.1.1.133). Catalysed by dTDP-4-dehydrorhamnose reductase: rfbD (CCR98_02875).

## Further reactions
* D-Glucose 1-phosphate <=> D-Glucose 6-phosphate (R08639, EC 5.4.2.2). Catalysed by phosphomannomutase / phosphoglucomutase: CCR98_01640, CCR98_02885.
* 1D-myo-Inositol 3-phosphate => myo-Inositol. 1D-myo-Inositol 3-phosphate + H2O <=> myo-Inositol + Orthophosphate (R01187, EC 3.1.3.25). Catalysed by myo-inositol-1(or 4)-monophosphatase: CCR98_14260.
* D-Glucose => D-Glucose 6-phosphate. ATP + D-Glucose <=> ADP + D-Glucose 6-phosphate (R00299, EC 2.7.1.2). Catalysed by glucokinase: CCR98_08375, CCR98_09495, CCR98_17790.

## Compounds on the reference map, across all species
D-Glucose; D-Glucose 6-phosphate; D-Glucose 1-phosphate; myo-Inositol; Streptomycin; dTDP-4-dehydro-beta-L-rhamnose; 2,4,6/3,5-Pentahydroxycyclohexanone; dTDP-glucose; Streptidine 6-phosphate; Streptomycin 6-phosphate; 1-Amino-1-deoxy-scyllo-inositol; Dihydrostreptomycin 6-phosphate; 1-Amino-1-deoxy-scyllo-inositol 4-phosphate; 1-Guanidino-1-deoxy-scyllo-inositol 4-phosphate; 1D-1-Guanidino-3-amino-1,3-dideoxy-scyllo-inositol; dTDP-L-rhamnose; dTDP-L-dihydrostreptose; 1D-myo-Inositol 3-phosphate; 1-Guanidino-1-deoxy-scyllo-inositol; 1D-1-Guanidino-1-deoxy-3-dehydro-scyllo-inositol; O-(1->4)-alpha-L-Dihydrostreptosyl-streptidine 6-phosphate; NDP-N-methyl-L-glucosamine; N1-Amidinostreptamine 6-phosphate; dTDP-4-oxo-6-deoxy-D-glucose

## Modules complete in this genome
* dTDP-L-Rha biosynthesis, Glc-1P => dTDP-L-Rha (M00793)

## Drugs
* Streptomycin (INN)

## Related pathways
* Polyketide sugar unit biosynthesis
